A KEGG organism pathway
Organism: Vibrio cholerae O1 MJ-1236 (Prokaryotes > Bacteria > other Gammaproteobacteria > Vibrio)
Projected from a reference pathway through KEGG orthologs, so not all of it need apply to this organism.

Reaction sequence 1:
Step 1: D-Galactose <=> alpha-D-Galactose (R10619, EC 5.1.3.3). Catalysed by aldose 1-epimerase: VCD_002782.
Step 2: alpha-D-Galactose => alpha-D-Galactose 1-phosphate. ATP + alpha-D-Galactose <=> ADP + alpha-D-Galactose 1-phosphate (R01092, EC 2.7.1.6). Catalysed by galactokinase: VCD_002781.
Step 3: alpha-D-Galactose 1-phosphate + UDP-glucose <=> UDP-alpha-D-galactose + D-Glucose 1-phosphate. UDP-glucose + alpha-D-Galactose 1-phosphate <=> D-Glucose 1-phosphate + UDP-alpha-D-galactose (R00955, EC 2.7.7.12). Catalysed by UDPglucose--hexose-1-phosphate uridylyltransferase: VCD_002780.
Step 4: UDP-alpha-D-galactose <=> UDP-glucose. UDP-glucose <=> UDP-alpha-D-galactose (R00291, EC 5.1.3.2). Catalysed by UDP-glucose 4-epimerase: VCD_000547.

Further reactions:
  D-Tagatose 6-phosphate <=> D-Tagatose 1,6-bisphosphate. D-Tagatose 6-phosphate + ATP <=> D-Tagatose 1,6-bisphosphate + ADP (R03236, EC 2.7.1.11). Catalysed by 6-phosphofructokinase 1: VCD_001679.
  D-Tagatose 6-phosphate <=> D-Tagatose 1,6-bisphosphate. CTP + D-Tagatose 6-phosphate <=> CDP + D-Tagatose 1,6-bisphosphate (R03237, EC 2.7.1.11). Catalysed by 6-phosphofructokinase 1: VCD_001679.
  D-Tagatose 6-phosphate <=> D-Tagatose 1,6-bisphosphate. UTP + D-Tagatose 6-phosphate <=> UDP + D-Tagatose 1,6-bisphosphate (R03238, EC 2.7.1.11). Catalysed by 6-phosphofructokinase 1: VCD_001679.
  D-Tagatose 6-phosphate <=> D-Tagatose 1,6-bisphosphate. ITP + D-Tagatose 6-phosphate <=> IDP + D-Tagatose 1,6-bisphosphate (R03239, EC 2.7.1.11). Catalysed by 6-phosphofructokinase 1: VCD_001679.
  Lactose => alpha-D-Glucose + D-Galactose. Lactose + H2O <=> alpha-D-Glucose + D-Galactose (R01678, EC 3.2.1.23). Catalysed by beta-galactosidase: VCD_002010.
  Galactan => D-Galactose. Galactan + H2O <=> D-Galactose + Galactan (R01105, EC 3.2.1.23). Catalysed by beta-galactosidase: VCD_002010.
  alpha-D-Galactosyl-(1->3)-1D-myo-inositol <=> D-Galactose + myo-Inositol. alpha-D-Galactosyl-(1->3)-1D-myo-inositol + H2O <=> myo-Inositol + D-Galactose (R01194, EC 3.2.1.22). Catalysed by alpha-galactosidase: VCD_002687.
  Raffinose => Sucrose. Raffinose + H2O <=> D-Galactose + Sucrose (R01103, EC 3.2.1.22). Catalysed by alpha-galactosidase: VCD_002687.
  Sucrose => D-Glucose + D-Fructose. Sucrose + H2O <=> D-Fructose + D-Glucose (R00801, EC 3.2.1.26). Catalysed by beta-fructofuranosidase: VCD_000667.
  Raffinose => Melibiose. Raffinose + H2O <=> Melibiose + D-Fructose (R02410, EC 3.2.1.26). Catalysed by beta-fructofuranosidase: VCD_000667.
  Melibiose => D-Galactose + D-Glucose. Melibiose + H2O <=> D-Galactose + D-Glucose (R01101, EC 3.2.1.22). Catalysed by alpha-galactosidase: VCD_002687.
  Stachyose => D-Galactose + Raffinose. Stachyose + H2O <=> Raffinose + D-Galactose (R03634, EC 3.2.1.22). Catalysed by alpha-galactosidase: VCD_002687.
  Stachyose => D-Gal alpha 1->6D-Gal alpha 1->6D-Glucose. Stachyose + H2O <=> D-Gal alpha 1->6D-Gal alpha 1->6D-Glucose + D-Fructose (R03635, EC 3.2.1.26). Catalysed by beta-fructofuranosidase: VCD_000667.
  D-Gal alpha 1->6D-Gal alpha 1->6D-Glucose => Melibiose + D-Galactose. D-Gal alpha 1->6D-Gal alpha 1->6D-Glucose + H2O <=> D-Galactose + Melibiose (R05549, EC 3.2.1.22). Catalysed by alpha-galactosidase: VCD_002687.
  D-Glucose 1-phosphate <=> UDP-glucose. UTP + D-Glucose 1-phosphate <=> Diphosphate + UDP-glucose (R00289, EC 2.7.7.9). Catalysed by UTP--glucose-1-phosphate uridylyltransferase: VCD_001228.
  D-Glucose 1-phosphate <=> alpha-D-Glucose 6-phosphate (R00959, EC 5.4.2.2). Catalysed by phosphoglucomutase: VCD_002272.
  3-beta-D-Galactosyl-sn-glycerol <=> Glycerol + D-Galactose. 3-beta-D-Galactosyl-sn-glycerol + H2O <=> D-Galactose + Glycerol (R01104, EC 3.2.1.22). Catalysed by alpha-galactosidase: VCD_002687.
  Epimelibiose <=> D-Mannose + D-Galactose. Epimelibiose + H2O <=> D-Mannose + D-Galactose (R01329, EC 3.2.1.22). Catalysed by alpha-galactosidase: VCD_002687.
  Melibiitol <=> D-Sorbitol + D-Galactose. Melibiitol + H2O <=> D-Sorbitol + D-Galactose (R02926, EC 3.2.1.22). Catalysed by alpha-galactosidase: VCD_002687.

This pathway is Galactose metabolism - Vibrio cholerae O1 MJ-1236.
KEGG pathway vcj00052
Class: Metabolism > Carbohydrate metabolism

Modules complete in this genome:
  Galactose degradation, Leloir pathway, galactose => alpha-D-glucose-1P (M00632)
  UDP-Gal biosynthesis, Gal => UDP-Gal (M00554)
